A KEGG organism pathway
Organism: Pseudomonas chlororaphis PA23 (Prokaryotes > Bacteria > other Gammaproteobacteria > Pseudomonas)
The steps and any description are KEGG's general ones. This genome's genes are matched to them by orthology.

## Reaction sequence 1
Step 1: D-Fructose 6-phosphate => D-Glucosamine 6-phosphate. L-Glutamine + D-Fructose 6-phosphate <=> L-Glutamate + D-Glucosamine 6-phosphate (R00768, EC 2.6.1.16). Catalysed by glutamine---fructose-6-phosphate transaminase (isomerizing): EY04_04755, EY04_29580.
Step 2: D-Glucosamine 6-phosphate => alpha-D-Glucosamine 1-phosphate. alpha-D-Glucosamine 1-phosphate <=> D-Glucosamine 6-phosphate (R02060, EC 5.4.2.10). Catalysed by phosphoglucosamine mutase: glmM (EY04_03540).
Step 3: alpha-D-Glucosamine 1-phosphate => N-Acetyl-alpha-D-glucosamine 1-phosphate. Acetyl-CoA + alpha-D-Glucosamine 1-phosphate <=> CoA + N-Acetyl-alpha-D-glucosamine 1-phosphate (R05332, EC 2.3.1.157). Catalysed by bifunctional UDP-N-acetylglucosamine pyrophosphorylase / glucosamine-1-phosphate N-acetyltransferase: glmU (EY04_29570).
Step 4: N-Acetyl-alpha-D-glucosamine 1-phosphate => UDP-N-acetyl-alpha-D-glucosamine. UTP + N-Acetyl-alpha-D-glucosamine 1-phosphate <=> Diphosphate + UDP-N-acetyl-alpha-D-glucosamine (R00416, EC 2.7.7.23). Catalysed by bifunctional UDP-N-acetylglucosamine pyrophosphorylase / glucosamine-1-phosphate N-acetyltransferase: glmU.
Step 5: UDP-N-acetyl-alpha-D-glucosamine => UDP-N-acetyl-3-(1-carboxyvinyl)-D-glucosamine. Phosphoenolpyruvate + UDP-N-acetyl-alpha-D-glucosamine <=> UDP-N-acetyl-3-(1-carboxyvinyl)-D-glucosamine + Orthophosphate (R00660, EC 2.5.1.7). Catalysed by UDP-N-acetylglucosamine 1-carboxyvinyltransferase: EY04_04045.
Step 6: UDP-N-acetyl-3-(1-carboxyvinyl)-D-glucosamine => UDP-N-acetylmuramate. UDP-N-acetylmuramate + NAD+ <=> UDP-N-acetyl-3-(1-carboxyvinyl)-D-glucosamine + NADH + H+ (R03191, EC 1.3.1.98). Catalysed by UDP-N-acetylmuramate dehydrogenase: EY04_08505. Alternatively: UDP-N-acetylmuramate + NADP+ <=> UDP-N-acetyl-3-(1-carboxyvinyl)-D-glucosamine + NADPH + H+ (R03192, EC 1.3.1.98). Catalysed by UDP-N-acetylmuramate dehydrogenase: EY04_08505.

## Reaction sequence 2
Step 1: D-Ribulose 5-phosphate => D-Arabinose 5-phosphate. D-Arabinose 5-phosphate <=> D-Ribulose 5-phosphate (R01530, EC 5.3.1.13). Catalysed by arabinose-5-phosphate isomerase: EY04_04010.
Step 2: D-Arabinose 5-phosphate => 3-Deoxy-D-manno-octulosonate 8-phosphate. 3-Deoxy-D-manno-octulosonate 8-phosphate + Orthophosphate <=> Phosphoenolpyruvate + D-Arabinose 5-phosphate + H2O (R03254, EC 2.5.1.55). Catalysed by 2-dehydro-3-deoxyphosphooctonate aldolase (KDO 8-P synthase): EY04_05310.
Step 3: 3-Deoxy-D-manno-octulosonate 8-phosphate => 3-Deoxy-D-manno-octulosonate. 3-Deoxy-D-manno-octulosonate 8-phosphate + H2O <=> 3-Deoxy-D-manno-octulosonate + Orthophosphate (R03350, EC 3.1.3.45). Catalysed by 3-deoxy-D-manno-octulosonate 8-phosphate phosphatase (KDO 8-P phosphatase): EY04_04005.
Step 4: 3-Deoxy-D-manno-octulosonate => CMP-3-deoxy-D-manno-octulosonate. CTP + 3-Deoxy-D-manno-octulosonate <=> Diphosphate + CMP-3-deoxy-D-manno-octulosonate (R03351, EC 2.7.7.38). Catalysed by 3-deoxy-manno-octulosonate cytidylyltransferase (CMP-KDO synthetase): EY04_08495.

## Reaction sequence 3
Step 1: UDP-glucose => UDP-glucuronate. UDP-glucose + H2O + 2 NAD+ <=> UDP-glucuronate + 2 NADH + 2 H+ (R00286, EC 1.1.1.22). Catalysed by UDPglucose 6-dehydrogenase: EY04_14255, EY04_14415.
Step 2: UDP-glucuronate => UDP-L-Ara4O. UDP-glucuronate + NAD+ <=> UDP-L-Ara4O + CO2 + NADH + H+ (R07658, EC 1.1.1.305). Catalysed by UDP-4-amino-4-deoxy-L-arabinose formyltransferase / UDP-glucuronic acid dehydrogenase (UDP-4-keto-hexauronic acid decarboxylating): EY04_14440.
Step 3: UDP-L-Ara4O => UDP-L-Ara4N. UDP-L-Ara4O + L-Glutamate <=> UDP-L-Ara4N + 2-Oxoglutarate (R07659, EC 2.6.1.87). Catalysed by UDP-4-amino-4-deoxy-L-arabinose-oxoglutarate aminotransferase: EY04_14450.
Step 4: UDP-L-Ara4N => UDP-L-Ara4FN. 10-Formyltetrahydrofolate + UDP-L-Ara4N <=> Tetrahydrofolate + UDP-L-Ara4FN (R07660, EC 2.1.2.13). Catalysed by UDP-4-amino-4-deoxy-L-arabinose formyltransferase / UDP-glucuronic acid dehydrogenase (UDP-4-keto-hexauronic acid decarboxylating): EY04_14440.
Step 5: UDP-L-Ara4FN => Undecaprenyl phosphate alpha-L-Ara4FN. UDP-L-Ara4FN + di-trans,poly-cis-Undecaprenyl phosphate <=> Undecaprenyl phosphate alpha-L-Ara4FN + UDP (R07661, EC 2.4.2.53). Catalysed by undecaprenyl-phosphate 4-deoxy-4-formamido-L-arabinose transferase: EY04_14445.
Step 6: Undecaprenyl phosphate alpha-L-Ara4FN => Undecaprenyl phosphate alpha-L-Ara4N. Undecaprenyl phosphate alpha-L-Ara4FN + H2O <=> Undecaprenyl phosphate alpha-L-Ara4N + Formate (R07662, EC 3.5.1.-). Catalysed by undecaprenyl phosphate-alpha-L-ara4FN deformylase: EY04_14435.

## Reaction sequence 4
Step 1: D-Glucose 1-phosphate => dTDP-glucose. dTTP + D-Glucose 1-phosphate <=> Diphosphate + dTDP-glucose (R02328, EC 2.7.7.24). Catalysed by glucose-1-phosphate thymidylyltransferase: EY04_21830.
Step 2: dTDP-glucose => dTDP-4-oxo-6-deoxy-D-glucose. dTDP-glucose <=> dTDP-4-oxo-6-deoxy-D-glucose + H2O (R06513, EC 4.2.1.46). Catalysed by dTDP-glucose 4,6-dehydratase: EY04_00950, EY04_21840.
Step 3: dTDP-4-oxo-6-deoxy-D-glucose <=> dTDP-4-dehydro-beta-L-rhamnose (R06514, EC 5.1.3.13). Catalysed by dTDP-4-dehydrorhamnose 3,5-epimerase: EY04_00945, EY04_07620.
Step 4: dTDP-4-dehydro-beta-L-rhamnose => dTDP-L-rhamnose. dTDP-L-rhamnose + NADP+ <=> dTDP-4-dehydro-beta-L-rhamnose + NADPH + H+ (R02777, EC 1.1.1.133). Catalysed by dTDP-4-dehydrorhamnose reductase: EY04_21835, EY04_28560.

## Reaction sequence 5
Step 1: 1,6-Anhydro-N-acetyl-beta-muramate => N-Acetylmuramic acid 6-phosphate. ATP + 1,6-Anhydro-N-acetyl-beta-muramate + H2O <=> ADP + N-Acetylmuramic acid 6-phosphate (R12755, EC 2.7.1.170). Catalysed by anhydro-N-acetylmuramic acid kinase: EY04_32510.
Step 2: N-Acetylmuramic acid 6-phosphate => N-Acetylmuramate. N-Acetylmuramic acid 6-phosphate + H2O <=> N-Acetylmuramate + Orthophosphate (R11785, EC 3.1.3.105). Catalysed by N-acetyl-D-muramate 6-phosphate phosphatase: EY04_21910.
Step 3: N-Acetylmuramate => N-Acetylmuramic acid alpha-1-phosphate. N-Acetylmuramate + ATP <=> N-Acetylmuramic acid alpha-1-phosphate + ADP (R11024, EC 2.7.1.221). Catalysed by N-acetylmuramate 1-kinase: EY04_32365.
Step 4: N-Acetylmuramic acid alpha-1-phosphate => UDP-N-acetylmuramate. N-Acetylmuramic acid alpha-1-phosphate + UTP <=> UDP-N-acetylmuramate + Diphosphate (R11025, EC 2.7.7.99). Catalysed by N-acetyl-alpha-D-muramate 1-phosphate uridylyltransferase: EY04_32370.

## Reaction sequence 6
Step 1: alpha-D-Glucose => alpha-D-Glucose 6-phosphate. ATP + alpha-D-Glucose <=> ADP + alpha-D-Glucose 6-phosphate (R01786, EC 2.7.1.2). Catalysed by glucokinase: EY04_23425.
Step 2: alpha-D-Glucose 6-phosphate => D-Glucose 1-phosphate. D-Glucose 1-phosphate <=> alpha-D-Glucose 6-phosphate (R00959, EC 5.4.2.2). Catalysed by phosphoglucomutase: EY04_16230; phosphomannomutase / phosphoglucomutase: EY04_30355.
Step 3: D-Glucose 1-phosphate => UDP-glucose. UTP + D-Glucose 1-phosphate <=> Diphosphate + UDP-glucose (R00289, EC 2.7.7.9). Catalysed by UTP--glucose-1-phosphate uridylyltransferase: EY04_16885.

## Reaction sequence 7
Step 1: UDP-N-acetyl-alpha-D-glucosamine => UDP-2-acetamido-4-dehydro-2,6-dideoxyglucose. UDP-N-acetyl-alpha-D-glucosamine <=> UDP-2-acetamido-4-dehydro-2,6-dideoxyglucose + H2O (R10266, EC 4.2.1.135). Catalysed by UDP-N-acetylglucosamine 4,6-dehydratase: EY04_21770.
Step 2: UDP-2-acetamido-4-dehydro-2,6-dideoxyglucose => UDP-2-acetamido-2,6-dideoxy-alpha-D-glucose. UDP-2-acetamido-4-dehydro-2,6-dideoxyglucose + NADPH + H+ <=> UDP-2-acetamido-2,6-dideoxy-alpha-D-glucose + NADP+ (R12556, EC 1.1.1.426). Catalysed by UDP-N-acetyl-alpha-D-quinovosamine dehydrogenase: EY04_21820. Alternatively: UDP-2-acetamido-4-dehydro-2,6-dideoxyglucose + NADH + H+ <=> UDP-2-acetamido-2,6-dideoxy-alpha-D-glucose + NAD+ (R12760, EC 1.1.1.426). Catalysed by UDP-N-acetyl-alpha-D-quinovosamine dehydrogenase: EY04_21820.

## Reaction sequence 8
Step 1: D-Fructose 6-phosphate <=> D-Mannose 6-phosphate. D-Mannose 6-phosphate <=> D-Fructose 6-phosphate (R00772, EC 5.3.1.8). Catalysed by mannose-1-phosphate guanylyltransferase / mannose-6-phosphate isomerase: EY04_04465, EY04_26835, EY04_29635.
Step 2: D-Mannose 6-phosphate <=> D-Mannose 1-phosphate (R01818, EC 5.4.2.8). Catalysed by phosphomannomutase / phosphoglucomutase: EY04_30355.
Step 3: D-Mannose 1-phosphate => GDP-mannose. GTP + D-Mannose 1-phosphate <=> Diphosphate + GDP-mannose (R00885, EC 2.7.7.13). Catalysed by mannose-1-phosphate guanylyltransferase / mannose-6-phosphate isomerase: EY04_04465, EY04_26835, EY04_29635.

## Reaction sequence 9
Step 1: GDP-mannose => GDP-4-dehydro-6-deoxy-D-mannose. GDP-mannose <=> GDP-4-dehydro-6-deoxy-D-mannose + H2O (R00888, EC 4.2.1.47). Catalysed by GDPmannose 4,6-dehydratase: EY04_29640.
Step 2: GDP-4-dehydro-6-deoxy-D-mannose => GDP-6-deoxy-D-mannose. GDP-6-deoxy-D-mannose + NAD+ <=> GDP-4-dehydro-6-deoxy-D-mannose + NADH + H+ (R03397, EC 1.1.1.281). Catalysed by GDP-4-dehydro-6-deoxy-D-mannose reductase: EY04_29645. Alternatively: GDP-6-deoxy-D-mannose + NADP+ <=> GDP-4-dehydro-6-deoxy-D-mannose + NADPH + H+ (R03399, EC 1.1.1.281). Catalysed by GDP-4-dehydro-6-deoxy-D-mannose reductase: EY04_29645.

## Reaction sequence 10 (genes listed for only part of it)
Step 1: Sedoheptulose 7-phosphate <=> D-glycero-beta-D-manno-Heptose 7-phosphate (R05645, EC 5.3.1.28). Catalysed by D-sedoheptulose 7-phosphate isomerase: EY04_25720.
Step 2: D-glycero-beta-D-manno-Heptose 7-phosphate => D-glycero-beta-D-manno-Heptose 1,7-bisphosphate. ATP + D-glycero-beta-D-manno-Heptose 7-phosphate <=> ADP + D-glycero-beta-D-manno-Heptose 1,7-bisphosphate (R05646, EC 2.7.1.167). Catalysed by D-beta-D-heptose 7-phosphate kinase / D-beta-D-heptose 1-phosphate adenosyltransferase: EY04_01970.
Step 3: D-glycero-beta-D-manno-Heptose 1,7-bisphosphate => D-glycero-beta-D-manno-Heptose 1-phosphate. D-glycero-beta-D-manno-Heptose 1,7-bisphosphate + H2O <=> D-glycero-beta-D-manno-Heptose 1-phosphate + Orthophosphate (R05647, EC 3.1.3.82). Catalysed by D-glycero-D-manno-heptose 1,7-bisphosphate phosphatase: EY04_29430.
Step 4: D-glycero-beta-D-manno-Heptose 1-phosphate => ADP-D-glycero-beta-D-manno-heptose. ATP + D-glycero-beta-D-manno-Heptose 1-phosphate <=> Diphosphate + ADP-D-glycero-beta-D-manno-heptose (R05644, EC 2.7.7.70). Catalysed by D-beta-D-heptose 7-phosphate kinase / D-beta-D-heptose 1-phosphate adenosyltransferase: EY04_01970.
Step 5: ADP-D-glycero-beta-D-manno-heptose => ADP-L-glycero-beta-D-manno-heptose. Reaction R05176. No gene is listed for this step.

## Reaction sequence 11 (genes listed for only part of it)
Step 1: D-Glucose 1-phosphate => CDP-glucose. CTP + D-Glucose 1-phosphate <=> Diphosphate + CDP-glucose (R00956, EC 2.7.7.33). Catalysed by glucose-1-phosphate cytidylyltransferase: EY04_07610.
Step 2: CDP-glucose => CDP-4-dehydro-6-deoxy-D-glucose. CDP-glucose <=> CDP-4-dehydro-6-deoxy-D-glucose + H2O (R02426, EC 4.2.1.45). Catalysed by CDP-glucose 4,6-dehydratase: EY04_07615.
Step 3: CDP-4-dehydro-6-deoxy-D-glucose => CDP-4-dehydro-3,6-dideoxy-D-glucose. CDP-4-dehydro-3,6-dideoxy-D-glucose + NAD+ + H2O <=> CDP-4-dehydro-6-deoxy-D-glucose + NADH + H+ (R03391, EC 1.17.1.1). Catalysed by CDP-4-dehydro-6-deoxyglucose reductase, E3: EY04_30810. Alternatively: CDP-4-dehydro-3,6-dideoxy-D-glucose + NADP+ + H2O <=> CDP-4-dehydro-6-deoxy-D-glucose + NADPH + H+ (R03392, EC 1.17.1.1). Catalysed by CDP-4-dehydro-6-deoxyglucose reductase, E3: EY04_30810.
Step 4: CDP-4-dehydro-3,6-dideoxy-D-glucose => CDP-abequose. Reaction R08711. No gene is listed for this step.

## Reaction sequence 12 (genes listed for only part of it)
Step 1: Sedoheptulose 7-phosphate <=> D-glycero-alpha-D-manno-Heptose 7-phosphate (R09769, EC 5.3.1.28). Catalysed by D-sedoheptulose 7-phosphate isomerase: EY04_25720.
Step 2: D-glycero-alpha-D-manno-Heptose 7-phosphate => D-glycero-alpha-D-manno-Heptose 1,7-bisphosphate. Reaction R09770. No gene is listed for this step.
Step 3: D-glycero-alpha-D-manno-Heptose 1,7-bisphosphate => D-glycero-alpha-D-manno-Heptose 1-phosphate. D-glycero-alpha-D-manno-Heptose 1,7-bisphosphate + H2O <=> D-glycero-alpha-D-manno-Heptose 1-phosphate + Orthophosphate (R09771, EC 3.1.3.83). Catalysed by D-glycero-D-manno-heptose 1,7-bisphosphate phosphatase: EY04_29430.
Step 4: D-glycero-alpha-D-manno-Heptose 1-phosphate => GDP-D-glycero-alpha-D-manno-heptose. Reaction R09772. No gene is listed for this step.

## Further reactions
  UDP-N-acetyl-alpha-D-glucosamine => UDP-2-acetamido-2,6-dideoxy-beta-L-arabino-hexos-4-ulose. UDP-N-acetyl-alpha-D-glucosamine <=> UDP-2-acetamido-2,6-dideoxy-beta-L-arabino-hexos-4-ulose + H2O (R09697, EC 4.2.1.115). Catalysed by UDP-N-acetylglucosamine 4,6-dehydratase: EY04_07650.
  Pseudaminic acid => CMP-pseudaminic acid. Pseudaminic acid + CTP <=> CMP-pseudaminic acid + Diphosphate (R09843, EC 2.7.7.81). Catalysed by pseudaminic acid cytidylyltransferase: EY04_07660.
  UDP-glucuronate <=> UDP-D-galacturonate (R01385, EC 5.1.3.6). Catalysed by UDP-glucuronate 4-epimerase: EY04_14250.
  UDP-glucose <=> UDP-alpha-D-galactose (R00291, EC 5.1.3.2). Catalysed by UDP-glucose 4-epimerase: EY04_28555.
  GDP-mannose => GDP-D-mannuronate. GDP-mannose + H2O + 2 NAD+ <=> GDP-D-mannuronate + 2 NADH + 2 H+ (R00880, EC 1.1.1.132). Catalysed by GDP-mannose 6-dehydrogenase: EY04_04520.
  alpha-D-Glucose 6-phosphate <=> D-Fructose 6-phosphate (R13199, EC 5.3.1.9). Catalysed by glucose-6-phosphate isomerase: EY04_26755.
  N-Acetyl-D-glucosamine => N-Acetyl-alpha-D-glucosamine 1-phosphate. N-Acetyl-D-glucosamine + ATP <=> N-Acetyl-alpha-D-glucosamine 1-phosphate + ADP (R08968, EC 2.7.1.162, 2.7.1.-). Catalysed by N-acetylmuramate 1-kinase: EY04_32365.
  D-Fructose => D-Fructose 6-phosphate. ATP + D-Fructose <=> ADP + D-Fructose 6-phosphate (R00760, EC 2.7.1.4). Catalysed by fructokinase: EY04_14270.

This pathway is Biosynthesis of nucleotide sugars - Pseudomonas chlororaphis PA23.
KEGG pathway pch01250
Class: Pathway map

## Modules complete in this genome
  CMP-KDO biosynthesis, ribulose-5P => CMP-KDO (M00063)
  UDP-Glc biosynthesis, Glc => UDP-Glc (M00549)
  Und-P-alpha-L-Ara4N biosynthesis, UDP-Glc => UDP-L-Ara4FN => Und-P-alpha-L-Ara4N (M00761)
  dTDP-L-Rha biosynthesis, Glc-1P => dTDP-L-Rha (M00793)
  UDP-GlcNAc biosynthesis, prokaryotes, Fru-6P => UDP-GlcNAc (M00909)
  UDP-MurNAc biosynthesis, Fru-6P => UDP-MurNAc (M00995)
  UDP-GlcA/GalA biosynthesis, UDP-Glc => UDP-GlcA => UDP-GalA (M00999)
  UDP-QuiNAc biosynthesis, UDP-GlcNAc => UDP-QuiNAc (M01009)
  UDP-MurNAc biosynthesis, anhMurNAc => UDP-MurNAc (M00996)
  GDP-Man biosynthesis, Fru-6P => GDP-Man (M01000)
  GDP-D-Rha biosynthesis, GDP-Man => GDP-D-Rha (M01018)
